One subsystem of AGORA2 Enterococcus faecalis B3126, a genome-scale metabolic model of Enterococcus faecalis B3126, version 2.01: 174 reactions and 181 genes (part 2 of 2).

reaction | equation | compartment | EC | gene rule | PMID
Glycyl-L-phenylalanine transport via ABC system | ATP [cytosol] + Glycylphenylalanine [extracellular space] + H2O [cytosol] -> ADP [cytosol] + Glycylphenylalanine [cytosol] + H+ [cytosol] + phosphate [cytosol] | several | - | (SAU_RS18705 or SAU_RS08815) or (SAU_RS18695 or SAU_RS08805) or (SAU_RS18710 or SAU_RS08810) or (SAU_RS08790 or SAU_RS19740 or SAU_RS09605 or SAU_RS13115 or SAU_RS08335 or SAU_RS18690 or SAU_RS04535 or SAU_RS18575 or SAU_RS17140 or SAU_RS11805 or SAU_RS18380 or SAU_RS05360) | -
Glycyl-L-proline transport via ABC system | ATP [cytosol] + Glycylproline [extracellular space] + H2O [cytosol] -> ADP [cytosol] + Glycylproline [cytosol] + H+ [cytosol] + phosphate [cytosol] | several | - | (SAU_RS18705 or SAU_RS08815) or (SAU_RS18695 or SAU_RS08805) or (SAU_RS18710 or SAU_RS08810) or (SAU_RS19740 or SAU_RS08790 or SAU_RS13115 or SAU_RS09605 or SAU_RS04535 or SAU_RS18690 or SAU_RS08335 or SAU_RS05360 or SAU_RS11805 or SAU_RS18380 or SAU_RS18575 or SAU_RS17140) | -
Glycyl-L-tyrosine transport via ABC system | ATP [cytosol] + Glycyl-L-tyrosine [extracellular space] + H2O [cytosol] -> ADP [cytosol] + Glycyl-L-tyrosine [cytosol] + H+ [cytosol] + phosphate [cytosol] | several | - | (SAU_RS18705 or SAU_RS08815) or (SAU_RS08805 or SAU_RS18695) or (SAU_RS18710 or SAU_RS08810) or (SAU_RS18690 or SAU_RS08335 or SAU_RS04535 or SAU_RS18380 or SAU_RS11805 or SAU_RS18575 or SAU_RS17140 or SAU_RS05360 or SAU_RS08790 or SAU_RS19740 or SAU_RS09605 or SAU_RS13115) | -
Glycine Reversible Transport via Proton Symport | Glycine [extracellular space] + H+ [extracellular space] <-> Glycine [cytosol] + H+ [cytosol] | several | - | 1157364.3.1096_7.peg | -
guanine transport in via proton symport | Guanine [extracellular space] + H+ [extracellular space] -> Guanine [cytosol] + H+ [cytosol] | several | - | - | -
H2O Transport via Diffusion | H2O [extracellular space] <-> H2O [cytosol] | several | - | - | -
Heme transport via ABC system | ATP [cytosol] + H2O [cytosol] + Protoheme [extracellular space] -> ADP [cytosol] + H+ [cytosol] + Protoheme [cytosol] + phosphate [cytosol] | several | 3.6.3.41 | - | -
Mercury (Hg+2) ABC transporter | ATP [cytosol] + H2O [cytosol] + Hg2+ [cytosol] -> ADP [cytosol] + H+ [cytosol] + Hg2+ [extracellular space] + phosphate [cytosol] | several | - | SAU_RS11260 or SAU_RS08635 or SAU_RS16680 or SAU_RS08110 | -
L-histidine reversible transport via proton symport | H+ [extracellular space] + L-histidine [extracellular space] <-> H+ [cytosol] + L-histidine [cytosol] | several | - | - | -
Hydroxymethylpyrimidine transport via ABC | 4-Amino-5-hydroxymethyl-2-methylpyrimidine [extracellular space] + ATP [cytosol] + H2O [cytosol] -> 4-Amino-5-hydroxymethyl-2-methylpyrimidine [cytosol] + ADP [cytosol] + H+ [cytosol] + phosphate [cytosol] | several | - | 1157364.3.1919.peg | -
Hypoxanthine Transport | Hypoxanthine [extracellular space] <-> Hypoxanthine [cytosol] | several | - | SAU_RS20645 or SAU_RS09450 | -
L-isoleucine reversible transport via proton symport | H+ [extracellular space] + L-isoleucine [extracellular space] <-> H+ [cytosol] + L-isoleucine [cytosol] | several | - | SAU_RS05170 | -
Lactulose transport via proton symport | H+ [extracellular space] + Lactulose [extracellular space] <-> H+ [cytosol] + Lactulose [cytosol] | several | - | - | -
lactose transport via ABC system (import) | ATP [cytosol] + H2O [cytosol] + Lactose [extracellular space] -> ADP [cytosol] + H+ [cytosol] + Lactose [cytosol] + phosphate [cytosol] | several | - | - | -
L-leucine reversible transport via proton symport | H+ [extracellular space] + L-leucine [extracellular space] <-> H+ [cytosol] + L-leucine [cytosol] | several | - | SAU_RS05170 | -
L-lysine reversible transport via proton symport | H+ [extracellular space] + L-lysine [extracellular space] <-> H+ [cytosol] + L-lysine [cytosol] | several | - | 1157364.3.237_25.peg | -
L-Lactate Reversible Transport via Proton Symport | H+ [extracellular space] + L-lactate [extracellular space] <-> H+ [cytosol] + L-lactate [cytosol] | several | - | - | -
maltohexaose transport via ABC system | ATP [cytosol] + H2O [cytosol] + Maltohexaose [extracellular space] -> ADP [cytosol] + H+ [cytosol] + Maltohexaose [cytosol] + phosphate [cytosol] | several | - | SAU_RS10990 or SAU_RS10985 or SAU_RS10995 | -
Maltotriose transport via ABC system | ATP [cytosol] + H2O [cytosol] + maltotriose [extracellular space] -> ADP [cytosol] + H+ [cytosol] + maltotriose [cytosol] + phosphate [cytosol] | several | 3.6.3 | SAU_RS10995 and unknown gene and SAU_RS10990 and SAU_RS10985 | -
maltose transport via ABC system | ATP [cytosol] + H2O [cytosol] + Maltose [extracellular space] -> ADP [cytosol] + H+ [cytosol] + Maltose [cytosol] + phosphate [cytosol] | several | 3.6.3.19 | (SAU_RS15185 and SAU_RS15180 and SAU_RS15190) or SAU_RS08945 or (SAU_RS10990 and SAU_RS10985 and SAU_RS10995) | -
maltose transport via PEP:Pyr PTS | Maltose [extracellular space] + Phosphoenolpyruvate [cytosol] -> Maltose 6-phosphate [cytosol] + Pyruvate [cytosol] | several | - | unknown gene and (SAU_RS04370 or SAU_RS09040) and (SAU_RS09040 or SAU_RS04370) and SAU_RS07885 | -
L-malate reversible transport via proton symport | H+ [extracellular space] + L-malate [extracellular space] <-> H+ [cytosol] + L-malate [cytosol] | several | - | - | -
mannose transport via ABC transporter | ATP [cytosol] + H2O [cytosol] + D-Mannose [extracellular space] -> ADP [cytosol] + H+ [cytosol] + D-Mannose [cytosol] + phosphate [cytosol] | several | - | - | -
D-mannose transport via PEP:Pyr PTS | D-Mannose [extracellular space] + Phosphoenolpyruvate [cytosol] -> D-Mannose 6-phosphate [cytosol] + Pyruvate [cytosol] | several | - | (SAU_RS18325 or SAU_RS19180 or SAU_RS13865 or SAU_RS04345) or (SAU_RS07885 and (SAU_RS13875 or SAU_RS18335 or SAU_RS04330 or SAU_RS06690 or SAU_RS21030 or SAU_RS04335) and (SAU_RS19175 or SAU_RS18330 or SAU_RS04340 or SAU_RS13870) and (SAU_RS04335 or SAU_RS13880 or SAU_RS18345) and unknown gene) | -
L-methionyl-L-alanine transport via ABC system | ATP [cytosol] + H2O [cytosol] + L-methionyl-L-alanine [extracellular space] -> ADP [cytosol] + H+ [cytosol] + L-methionyl-L-alanine [cytosol] + phosphate [cytosol] | several | - | (SAU_RS18705 or SAU_RS08815) or (SAU_RS18695 or SAU_RS08805) or (SAU_RS08810 or SAU_RS18710) or (SAU_RS19740 or SAU_RS08790 or SAU_RS13115 or SAU_RS09605 or SAU_RS04535 or SAU_RS08335 or SAU_RS18690 or SAU_RS05360 or SAU_RS18575 or SAU_RS17140 or SAU_RS18380 or SAU_RS11805) | -
D-methionine transport via ABC system | ATP [cytosol] + H2O [cytosol] + D-Methionine [extracellular space] -> ADP [cytosol] + H+ [cytosol] + D-Methionine [cytosol] + phosphate [cytosol] | several | - | (SAU_RS16240 or SAU_RS19105 or SAU_RS14485) and (SAU_RS14490 or SAU_RS16245) and unknown gene | -
L-methionine S-oxide transport via ABC system | ATP [cytosol] + H2O [cytosol] + L-Methionine Sulfoxide [extracellular space] -> ADP [cytosol] + H+ [cytosol] + L-Methionine Sulfoxide [cytosol] + phosphate [cytosol] | several | - | unknown gene and (SAU_RS16245 or SAU_RS14490) and (SAU_RS16240 or SAU_RS14485 or SAU_RS19105) | -
L-methionine R-oxide transport via ABC system | ATP [cytosol] + H2O [cytosol] + L-methionine-R-sulfoxide [extracellular space] -> ADP [cytosol] + H+ [cytosol] + L-methionine-R-sulfoxide [cytosol] + phosphate [cytosol] | several | - | (SAU_RS16245 or SAU_RS14490) and (SAU_RS16240 or SAU_RS14485 or SAU_RS19105) and unknown gene | -
L-methionine transport via ABC system | ATP [cytosol] + H2O [cytosol] + L-methionine [extracellular space] -> ADP [cytosol] + H+ [cytosol] + L-methionine [cytosol] + phosphate [cytosol] | several | - | 1157364.3.2096_28.peg or 1157364.3.2098_26.peg or 1157364.3.3049_23.peg | -
Menaquinone Secretion/ Uptake (Menaquinone 8) | Menaquinone 8 [cytosol] <-> Menaquinone 8 [extracellular space] | several | - | - | -
mannitol transport via PEP:Pyr PTS | D-Mannitol [extracellular space] + Phosphoenolpyruvate [cytosol] -> D-Mannitol 1-phosphate [cytosol] + Pyruvate [cytosol] | several | - | unknown gene and (SAU_RS06445 or SAU_RS06465) and SAU_RS07885 and (SAU_RS06455 or SAU_RS06470) and (SAU_RS06445 or SAU_RS06465) | -
manganese transport via ABC system | ATP [cytosol] + H2O [cytosol] + Mn2+ [extracellular space] -> ADP [cytosol] + H+ [cytosol] + Mn2+ [cytosol] + phosphate [cytosol] | several | 3.6.3.35 | (SAU_RS14460 or SAU_RS07235) and (SAU_RS14465 or SAU_RS07240) and (SAU_RS14455 or SAU_RS07230) and unknown gene | -
manganese transport in via proton symport | H+ [extracellular space] + Mn2+ [extracellular space] -> H+ [cytosol] + Mn2+ [cytosol] | several | - | SAU_RS09590 or SAU_RS13630 | -
Menaquinone 7 secretion | Menaquinone 7 [cytosol] -> Menaquinone 7 [extracellular space] | several | - | - | -
Transport of Thf, Extracellular | 5-Methyltetrahydrofolate [cytosol] -> 5-Methyltetrahydrofolate [extracellular space] | several | - | - | -
Nicotinic acid transport in via ABC transporter | ATP [cytosol] + H2O [cytosol] + Nicotinate [extracellular space] -> ADP [cytosol] + H+ [cytosol] + Nicotinate [cytosol] + phosphate [cytosol] | several | - | 1157364.3.937.peg | -
Sodium Proton Antiporter (H:Na Is 1:1) | H+ [extracellular space] + Sodium [cytosol] <-> H+ [cytosol] + Sodium [extracellular space] | several | - | (SAU_RS05915 or SAU_RS12090) or (unknown gene and (SAU_RS05915 or SAU_RS12090)) | -
Transport of Ammonium ion | Ammonium [extracellular space] <-> Ammonium [cytosol] | several | 3.2.1.18 | - | -
NMN permease | NMN [extracellular space] -> NMN [cytosol] | several | - | 1157364.3.748_8.peg | -
O2 transport in via diffusion | O2 [extracellular space] -> O2 [cytosol] | several | - | - | -
Lead (Pb+2) ABC transporter | ATP [cytosol] + H2O [cytosol] + Lead [cytosol] -> ADP [cytosol] + H+ [cytosol] + Lead [extracellular space] + phosphate [cytosol] | several | - | SAU_RS08110 or SAU_RS16680 or SAU_RS08635 or SAU_RS11260 | -
phosphate transport via ABC system | ATP [cytosol] + H2O [cytosol] + phosphate [extracellular space] -> ADP [cytosol] + H+ [cytosol] + 2 phosphate [cytosol] | several | 3.6.3.27 | (SAU_RS12950 or SAU_RS12945) and SAU_RS12955 and SAU_RS12960 and (SAU_RS12705 or SAU_RS12965) | -
Transport of Orthophosphate | H+ [extracellular space] + phosphate [extracellular space] <-> H+ [cytosol] + phosphate [cytosol] | several | 3.2.1.18 | SAU_RS15980 | -
Pantothenate transport via ECF transporter | ATP [cytosol] + H2O [cytosol] + (R)-Pantothenate [extracellular space] -> ADP [cytosol] + H+ [cytosol] + phosphate [cytosol] + (R)-Pantothenate [cytosol] | several | - | - | -
Diphosphate export via proton symport | H+ [cytosol] + Diphosphate [cytosol] -> H+ [extracellular space] + Diphosphate [extracellular space] | several | - | SAU_RS15980 | -
L-proline transport via ABC system | ATP [cytosol] + H2O [cytosol] + L-proline [extracellular space] -> ADP [cytosol] + H+ [cytosol] + phosphate [cytosol] + L-proline [cytosol] | several | - | SAU_RS07705 or SAU_RS07710 | -
Putrescine-ABC transport | ATP [cytosol] + H2O [cytosol] + Putrescine [extracellular space] -> ADP [cytosol] + H+ [cytosol] + phosphate [cytosol] + Putrescine [cytosol] | several | 3.6.3.31 | (SAU_RS10370 or SAU_RS16795) and unknown gene and (SAU_RS16790 or SAU_RS10380) and (SAU_RS10365 or SAU_RS16800) and unknown gene and (SAU_RS16805 or SAU_RS10375) and unknown gene | -
Pyridoxamine transport via ECF transporter | ATP [cytosol] + H2O [cytosol] + Pyridoxamine [extracellular space] -> ADP [cytosol] + H+ [cytosol] + phosphate [cytosol] + Pyridoxamine [cytosol] | several | - | - | -
Pyridoxine transport via ECF transporter | ATP [cytosol] + H2O [cytosol] + Pyridoxine [extracellular space] -> ADP [cytosol] + H+ [cytosol] + phosphate [cytosol] + Pyridoxine [cytosol] | several | - | - | -
Pyridoxal transport via ECF transporter | ATP [cytosol] + H2O [cytosol] + Pyridoxal [extracellular space] -> ADP [cytosol] + H+ [cytosol] + phosphate [cytosol] + Pyridoxal [cytosol] | several | - | - | -
Ubiquinone-8 uptake via ABC transporter | ATP [cytosol] + H2O [cytosol] + Ubiquinone-8 [extracellular space] -> ADP [cytosol] + H+ [cytosol] + phosphate [cytosol] + Ubiquinone-8 [cytosol] | several | - | - | -
beta-glucuronidase reaction product export R406 | R406 [cytosol] -> R406 [extracellular space] | several | - | - | -
R788 (Fostamatinib) transport in via proton symport | H+ [extracellular space] + R788 (Fostamatinib) [extracellular space] -> H+ [cytosol] + R788 (Fostamatinib) [cytosol] | several | - | - | -
riboflavin transport in via proton symport | H+ [extracellular space] + Riboflavin [extracellular space] -> H+ [cytosol] + Riboflavin [cytosol] | several | - | SAU_RS11930 | -
Postulated Transport Reaction | Riboflavin [extracellular space] <-> Riboflavin [cytosol] | several | - | 1157364.3.1354.peg | -
salicin transport via PEP:Pyr PTS | Phosphoenolpyruvate [cytosol] + Salicin [extracellular space] -> Pyruvate [cytosol] + Salicin 6-phosphate [cytosol] | several | - | SAU_RS07885 and (SAU_RS12245 or SAU_RS05795 or SAU_RS16560) and (SAU_RS16560 or SAU_RS05795 or SAU_RS12245) and (SAU_RS16560 or SAU_RS05795 or SAU_RS12245) and unknown gene | -
D sorbitol transport via PEPPyr PTS | Phosphoenolpyruvate [cytosol] + D-glucitol [extracellular space] -> Pyruvate [cytosol] + D-Sorbitol 6-phosphate [cytosol] | several | - | unknown gene and SAU_RS04095 and SAU_RS04105 and SAU_RS07885 and SAU_RS04100 | -
L-serine reversible transport via proton symport | H+ [extracellular space] + L-serine [extracellular space] <-> H+ [cytosol] + L-serine [cytosol] | several | - | - | -
sulfate transport in via proton symport | H+ [extracellular space] + sulfate [extracellular space] <-> H+ [cytosol] + sulfate [cytosol] | several | - | SAU_RS18200 or SAU_RS08860 | -
spermidine transport via ABC system | ATP [cytosol] + H2O [cytosol] + Spermidine [extracellular space] -> ADP [cytosol] + H+ [cytosol] + phosphate [cytosol] + Spermidine [cytosol] | several | 3.6.3.31 | (SAU_RS16805 or SAU_RS10375) and unknown genes and (SAU_RS16790 or SAU_RS10380) and (SAU_RS10370 or SAU_RS16795) and (SAU_RS10365 or SAU_RS16800) | -
succinate transport via proton symport | H+ [extracellular space] + Succinate [extracellular space] <-> H+ [cytosol] + Succinate [cytosol] | several | - | - | -
sucrose transport via PEP:Pyr PTS | Phosphoenolpyruvate [cytosol] + Sucrose [extracellular space] -> Pyruvate [cytosol] + Sucrose 6-phosphate [cytosol] | several | 2.7.1.69 | unknown gene and (SAU_RS07090 or SAU_RS15945 or SAU_RS12215) and (SAU_RS15945 or SAU_RS12215 or SAU_RS07090) and SAU_RS07885 | -
Tetrahydrofolate secretion | 5,6,7,8-Tetrahydrofolate [cytosol] -> 5,6,7,8-Tetrahydrofolate [extracellular space] | several | - | - | -
thiamine transport via ABC system | ATP [cytosol] + H2O [cytosol] + Thiamin [extracellular space] -> ADP [cytosol] + H+ [cytosol] + phosphate [cytosol] + Thiamin [cytosol] | several | - | 1157364.3.2915.peg | -
Thiamine Transport in via Proton Antiport | H+ [cytosol] + Thiamin [extracellular space] <-> H+ [extracellular space] + Thiamin [cytosol] | several | - | SAU_RS19455 | -
L-threonine reversible transport via proton symport | H+ [extracellular space] + L-threonine [extracellular space] <-> H+ [cytosol] + L-threonine [cytosol] | several | - | - | -
Trimethylamine N-oxide transport via proton symport, reversible | H+ [extracellular space] + Trimethylamine N-oxide [extracellular space] <-> H+ [cytosol] + Trimethylamine N-oxide [cytosol] | several | - | - | -
Trimethylamine transport via proton symport, reversible | H+ [extracellular space] + trimethylamine [extracellular space] <-> H+ [cytosol] + trimethylamine [cytosol] | several | - | - | -
trehalose transport via PEP:Pyr PTS | Phosphoenolpyruvate [cytosol] + Trehalose [extracellular space] -> Pyruvate [cytosol] + alpha,alpha-Trehalose 6-phosphate [cytosol] | several | 2.7.1.69 | unknown gene and SAU_RS15140 and SAU_RS15140 and SAU_RS07885 | -
L-tryptophan reversible transport via proton symport | H+ [extracellular space] + L-tryptophan [extracellular space] <-> H+ [cytosol] + L-tryptophan [cytosol] | several | - | - | -
Tyramine transport in via proton symport reversible | H+ [extracellular space] + Tyramine [extracellular space] <-> H+ [cytosol] + Tyramine [cytosol] | several | - | - | -
L-tyrosine reversible transport via proton symport | H+ [extracellular space] + L-tyrosine [extracellular space] <-> H+ [cytosol] + L-tyrosine [cytosol] | several | - | 1157364.3.647.peg | -
uracil transport in via proton symport | H+ [extracellular space] + uracil [extracellular space] -> H+ [cytosol] + uracil [cytosol] | several | - | SAU_RS19455 or SAU_RS12780 | -
L-valine reversible transport via proton symport | H+ [extracellular space] + L-valine [extracellular space] <-> H+ [cytosol] + L-valine [cytosol] | several | - | SAU_RS05170 | -
xanthine transport in via proton symport | H+ [extracellular space] + Xanthine [extracellular space] -> H+ [cytosol] + Xanthine [cytosol] | several | - | 1157364.3.2243.peg | -
zinc transport via ABC system | ATP [cytosol] + H2O [cytosol] + Zinc [extracellular space] -> ADP [cytosol] + H+ [cytosol] + phosphate [cytosol] + Zinc [cytosol] | several | 3.6.3.5 | SAU_RS04510 and SAU_RS04515 and SAU_RS04505 | -
Major Facilitator (Mfs) Tcdb:2.A.18.6.3 | L-glutamate [extracellular space] + Sodium [extracellular space] -> L-glutamate [cytosol] + Sodium [cytosol] | several | - | SAU_RS06355 | -
Major Facilitator(MFS) TCDB:2.A.1.14.6 | Chloride [extracellular space] <-> Chloride [cytosol] | several | - | SAU_RS18215 | -
7-Aminoclonazepam transport, reversible, hypothetical reaction | 7-Aminoclonazepam [extracellular space] <-> 7-Aminoclonazepam [cytosol] | several | - | - | -
7-Amino Nitrozepam transport, reversible, hypothetical reaction | 7-Amino Nitrozepam [extracellular space] <-> 7-Amino Nitrozepam [cytosol] | several | - | - | -
Chloramphenicol transport, reversible, hypothetical reaction | Chloramphenicol [extracellular space] <-> Chloramphenicol [cytosol] | several | - | - | -
Clonazepam transport, reversible, hypothetical reaction | Clonazepam [extracellular space] <-> Clonazepam [cytosol] | several | - | - | -
Nitrosochloramphenicol transport, reversible, hypothetical reaction | Nitrosochloramphenicol [extracellular space] <-> Nitrosochloramphenicol [cytosol] | several | - | - | -
Nitrazepam transport, reversible, hypothetical reaction | Nitrazepam, Benzalin, Neozepam [extracellular space] <-> Nitrazepam, Benzalin, Neozepam [cytosol] | several | - | - | -
Copper transport via ABC system | ATP [cytosol] + Cu2+ [extracellular space] + H2O [cytosol] -> ADP [cytosol] + Cu2+ [cytosol] + H+ [cytosol] + phosphate [cytosol] | several | 3.6.3.4 | SAU_RS16680 or SAU_RS05925 or SAU_RS08110 or SAU_RS11260 or SAU_RS08635 | -
Copper export via ATPase | ATP [cytosol] + Cu2+ [cytosol] + H2O [cytosol] -> ADP [cytosol] + Cu2+ [extracellular space] + H+ [cytosol] + phosphate [cytosol] | several | 3.6.3, 3.6.3.4 | SAU_RS05925 or SAU_RS08110 or SAU_RS16680 or SAU_RS08635 or SAU_RS11260 | -
H+/K+ Gastric/Non-Gastric P-ATPase And ABC ATPase | ATP [cytosol] + H2O [cytosol] + potassium [extracellular space] -> ADP [cytosol] + H+ [extracellular space] + potassium [cytosol] + phosphate [cytosol] | several | 3.6.3.10, 3.6.3.12 | SAU_RS07185 or SAU_RS07180 or SAU_RS07190 | -
potassium transport via uniport reversible (facilitated diffusion) | potassium [extracellular space] <-> potassium [cytosol] | several | - | - | -
potassium proton antiporter irreversible | H+ [extracellular space] + potassium [cytosol] -> H+ [cytosol] + potassium [extracellular space] | several | - | SAU_RS05910 or SAU_RS20220 | -
ammonium transport out via K+ antiport | potassium [cytosol] + Ammonium [extracellular space] -> potassium [extracellular space] + Ammonium [cytosol] | several | - | SAU_RS07080 | -
magnesium transport via ABC system | ATP [cytosol] + H2O [cytosol] + magnesium [extracellular space] -> ADP [cytosol] + H+ [cytosol] + magnesium [cytosol] + phosphate [cytosol] | several | 3.6.3.2 | - | -
magnesium transport in/out via permease (no H+) | magnesium [cytosol] <-> magnesium [extracellular space] | several | - | SAU_RS09175 | -
D-ribose transport out via ABC system | ATP [cytosol] + H2O [cytosol] + D-ribose [cytosol] -> ADP [cytosol] + H+ [cytosol] + phosphate [cytosol] + D-ribose [extracellular space] | several | - | unknown genes and SAU_RS17995 and unknown gene | -
D-ribose transport via ABC system | ATP [cytosol] + H2O [cytosol] + D-ribose [extracellular space] -> ADP [cytosol] + H+ [cytosol] + phosphate [cytosol] + D-ribose [cytosol] | several | 3.6.3.17 | unknown genes and SAU_RS17995 and unknown gene) or SAU_RS17990 | -

Subsystem: Transport, extracellular